# Cardiolipin Biosynthesis CL(12:0/i-21:0/22:0/24:0) (SMP0269248)

Organism: Mus musculus
Category: Metabolite Pathway / Metabolic

## Summary
Cardiolipin (CL) is an important component of the inner mitochondrial membrane where it constitutes about 20% of the total lipid composition. It is essential for the optimal function of numerous enzymes that are involved in mitochondrial energy metabolism (Wikipedia). Cardiolipin biosynthesis occurs mainly in the mitochondria, but there also exists an alternative synthesis route for CDP-diacylglycerol that takes place in the endoplasmic reticulum. This second route may supplement this pathway. All membrane-localized enzymes are coloured dark green in the image. First, dihydroxyacetone phosphate (or glycerone phosphate) from glycolysis is used by the cytosolic enzyme glycerol-3-phosphate dehydrogenase [NAD(+)] to synthesize sn-glycerol 3-phosphate. Second, the mitochondrial outer membrane enzyme glycerol-3-phosphate acyltransferase esterifies an acyl-group to the sn-1 position of sn-glycerol 3-phosphate to form 1-acyl-sn-glycerol 3-phosphate (lysophosphatidic acid or LPA). Third, the enzyme 1-acyl-sn-glycerol-3-phosphate acyltransferase converts LPA into phosphatidic acid (PA or 1,2-diacyl-sn-glycerol 3-phosphate) by esterifying an acyl-group to the sn-2 position of the glycerol backbone. PA is then transferred to the inner mitochondrial membrane to continue cardiolipin synthesis. Fourth, magnesium-dependent phosphatidate cytidylyltransferase catalyzes the conversion of PA into CDP-diacylglycerol. Fifth, CDP-diacylglycerol--glycerol-3-phosphate 3-phosphatidyltransferase synthesizes phosphatidylglycerophosphate (PGP). Sixth, phosphatidylglycerophosphatase and protein-tyrosine phosphatase dephosphorylates PGP to form phosphatidylglycerol (PG). Last, cardiolipin synthase catalyzes the synthesis of cardiolipin by transferring a phosphatidyl group from a second CDP-diacylglycerol to PG. It requires a divalent metal cation cofactor.

## Proteins
Glycerol-3-phosphate dehydrogenase [NAD(+)], cytoplasmic (Gpd1, P13707); Glycerol-3-phosphate dehydrogenase [NAD(+)], cytoplasmic (Gpd1, Q5DTS5); 1-Acyl-sn-glycerol-3-phosphate acyltransferase epsilon (Agpat5, Q9D1E8); 1-acyl-sn-glycerol-3-phosphate acyltransferase epsilon (Agpat5, Q8CGN6); Phosphatidate cytidylyltransferase 2 (Cds2, Q99L43); Phosphatidate cytidylyltransferase 2 (Cds2, Q6NSU1); CDP-diacylglycerol--glycerol-3-phosphate 3-phosphatidyltransferase, mitochondrial (Pgs1, Q8BHF7); CDP-diacylglycerol--glycerol-3-phosphate 3-phosphatidyltransferase, mitochondrial (Pgs1, Q8R4R7); Phosphatidylglycerophosphatase and protein-tyrosine phosphatase 1 (Ptpmt1, Q66GT5); Phosphatidylglycerophosphatase and protein-tyrosine phosphatase 1 (Ptpmt1, Q9D622); Glycerol-3-phosphate acyltransferase; Cardiolipin synthase

## Genes in the diagram
Gpam, Crls1

## Metabolites
CDP-DG(22:0/24:0); Coenzyme A; Cytidine monophosphate; Cytidine triphosphate; Dihydroxyacetone phosphate; Glycerol 3-phosphate; Hydrogen Ion; Isoheneicosanoyl-CoA; Lauroyl-CoA; LysoPA(12:0/0:0); NAD; NADH; PG(16:0/16:0); Phosphate; Pyrophosphate; Water

## Reactions among these elements
1. Dihydroxyacetone phosphate + NADH => Glycerol 3-phosphate + NAD; catalysed by Glycerol-3-phosphate dehydrogenase [NAD(+)], cytoplasmic (Gpd1)
2. Lauroyl-CoA + Glycerol 3-phosphate => Coenzyme A + LysoPA(12:0/0:0); catalysed by Glycerol-3-phosphate acyltransferase (Gpam), glycerol-3-phosphate acyltransferase

## References
PMID 3027100, PMID 3755721, PMID 3015943, PMID 1721057, PMID 16682971, PMID 16141072